A KEGG organism pathway
Organism: Prochlorococcus marinus subsp. marinus CCMP1375 (Prokaryotes > Bacteria > Cyanobacteriota > Prochlorococcus)
Derived from the reference map by orthology, which does not show that the pathway is active here.

Reactions:
* L-Leucine <=> 4-Methyl-2-oxopentanoate. L-Leucine + 2-Oxoglutarate <=> 4-Methyl-2-oxopentanoate + L-Glutamate (R01090, EC 2.6.1.42). Catalysed by branched-chain amino acid aminotransferase: ilvE (Pro_0958).
* Enzyme N6-(dihydrolipoyl)lysine => Enzyme N6-(lipoyl)lysine. Enzyme N6-(dihydrolipoyl)lysine + NAD+ <=> Enzyme N6-(lipoyl)lysine + NADH + H+ (R07618, EC 1.8.1.4). Catalysed by dihydrolipoyl dehydrogenase: lpd (Pro_1372).
* (S)-Methylmalonate semialdehyde => Methylmalonate. (S)-Methylmalonate semialdehyde + NAD+ + H2O <=> Methylmalonate + NADH + H+ (R03869, EC 1.2.1.3). Catalysed by aldehyde dehydrogenase (NAD+): Pro_0374.
* L-Valine <=> 3-Methyl-2-oxobutanoic acid. L-Valine + 2-Oxoglutarate <=> 3-Methyl-2-oxobutanoic acid + L-Glutamate (R01214, EC 2.6.1.42). Catalysed by branched-chain amino acid aminotransferase: ilvE.
* L-Isoleucine <=> (S)-3-Methyl-2-oxopentanoic acid. L-Isoleucine + 2-Oxoglutarate <=> (S)-3-Methyl-2-oxopentanoic acid + L-Glutamate (R02199, EC 2.6.1.42). Catalysed by branched-chain amino acid aminotransferase: ilvE.

This pathway is Valine, leucine and isoleucine degradation - Prochlorococcus marinus subsp. marinus CCMP1375.
KEGG pathway pma00280
Class: Metabolism > Amino acid metabolism
